A KEGG organism pathway
Organism: Rhodococcus sp. WB9 (Prokaryotes > Bacteria > Actinomycetota > Rhodococcus)
Genes are placed on KEGG's reference pathway by orthology. The organism may not use every step.

Reaction sequence 1
(1) UDP => dUDP. dUDP + Thioredoxin disulfide + H2O <=> Thioredoxin + UDP (R02018, EC 1.17.4.1). Catalysed by ribonucleoside-diphosphate reductase alpha chain: nrdE (FND50_14745); ribonucleoside-diphosphate reductase beta chain: FND50_13615, nrdF (FND50_14750).
(2) dUDP <=> dUTP. ATP + dUDP <=> ADP + dUTP (R02331, EC 2.7.4.6). Catalysed by nucleoside-diphosphate kinase: FND50_24550.
(3) dUTP => dUMP. dUTP + H2O <=> dUMP + Diphosphate (R02100, EC 3.6.1.23). Catalysed by dUTP diphosphatase: FND50_16370.
(4) dUMP => dTMP. dUMP + 5,10-Methylenetetrahydrofolate <=> Dihydrofolate + dTMP (R02101, EC 2.1.1.45). Catalysed by thymidylate synthase: FND50_29425. Alternatively: 5,10-Methylenetetrahydrofolate + dUMP + NADPH + H+ <=> Tetrahydrofolate + dTMP + NADP+ (R06613, EC 2.1.1.148). Catalysed by thymidylate synthase (FAD): FND50_15955.
(5) dTMP => dTDP. ATP + dTMP <=> ADP + dTDP (R02094, EC 2.7.4.9). Catalysed by dTMP kinase: FND50_14160.
(6) dTDP <=> dTTP. ATP + dTDP <=> ADP + dTTP (R02093, EC 2.7.4.6). Catalysed by nucleoside-diphosphate kinase: FND50_24550.

Reaction sequence 2
(1) UMP <=> UDP. ATP + UMP <=> ADP + UDP (R00158, EC 2.7.4.22). Catalysed by uridylate kinase: FND50_15350.
(2) UDP <=> UTP. ATP + UDP <=> ADP + UTP (R00156, EC 2.7.4.6). Catalysed by nucleoside-diphosphate kinase: FND50_24550.
(3) UTP => CTP. ATP + UTP + Ammonia <=> ADP + Orthophosphate + CTP (R00571, EC 6.3.4.2). Catalysed by CTP synthase: FND50_22620. Alternatively: ATP + UTP + L-Glutamine + H2O <=> ADP + Orthophosphate + CTP + L-Glutamate (R00573, EC 6.3.4.2). Catalysed by CTP synthase: FND50_22620.
(4) CTP <=> CDP. ATP + CDP <=> ADP + CTP (R00570, EC 2.7.4.6). Catalysed by nucleoside-diphosphate kinase: FND50_24550.

Reaction sequence 3
(1) ADP => dADP. dADP + Thioredoxin disulfide + H2O <=> Thioredoxin + ADP (R02017, EC 1.17.4.1). Catalysed by ribonucleoside-diphosphate reductase alpha chain: nrdE; ribonucleoside-diphosphate reductase beta chain: FND50_13615, nrdF.
(2) dADP => dATP. ATP + dADP <=> ADP + dATP (R01137, EC 2.7.4.6). Catalysed by nucleoside-diphosphate kinase: FND50_24550.
(3) New starting compound: GDP => dGDP. dGDP + Thioredoxin disulfide + H2O <=> GDP + Thioredoxin (R02019, EC 1.17.4.1). Catalysed by ribonucleoside-diphosphate reductase alpha chain: nrdE; ribonucleoside-diphosphate reductase beta chain: FND50_13615, nrdF.
(4) dGDP => dGTP. ATP + dGDP <=> ADP + dGTP (R01857, EC 2.7.4.6). Catalysed by nucleoside-diphosphate kinase: FND50_24550.
(5) New starting compound: CDP => dCDP. dCDP + Thioredoxin disulfide + H2O <=> Thioredoxin + CDP (R02024, EC 1.17.4.1). Catalysed by ribonucleoside-diphosphate reductase alpha chain: nrdE; ribonucleoside-diphosphate reductase beta chain: FND50_13615, nrdF.
(6) dCDP <=> dCTP. ATP + dCDP <=> ADP + dCTP (R02326, EC 2.7.4.6). Catalysed by nucleoside-diphosphate kinase: FND50_24550.
(7) New starting compound: UDP => dUDP. Reaction R02018 (nrdE, FND50_13615, nrdF), as in step 1 of reaction sequence 1.
(8) dUDP <=> dUTP. Reaction R02331 (FND50_24550), as in step 2 of reaction sequence 1.

Reaction sequence 4
(1) L-Glutamine => Carbamoyl phosphate. 2 ATP + L-Glutamine + HCO3- + H2O <=> 2 ADP + Orthophosphate + L-Glutamate + Carbamoyl phosphate (R00575, EC 6.3.5.5). Catalysed by carbamoyl-phosphate synthase large subunit: carB (FND50_17860); carbamoyl-phosphate synthase small subunit: carA (FND50_17855).
(2) Carbamoyl phosphate => N-Carbamoyl-L-aspartate. Carbamoyl phosphate + L-Aspartate <=> Orthophosphate + N-Carbamoyl-L-aspartate (R01397, EC 2.1.3.2). Catalysed by aspartate carbamoyltransferase catalytic subunit: FND50_17840.
(3) N-Carbamoyl-L-aspartate <=> (S)-Dihydroorotate. (S)-Dihydroorotate + H2O <=> N-Carbamoyl-L-aspartate (R01993, EC 3.5.2.3). Catalysed by dihydroorotase: FND50_17845.
(4) (S)-Dihydroorotate <=> Orotate. (S)-Dihydroorotate + Quinone <=> Orotate + Hydroquinone (R01868, EC 1.3.5.2). Catalysed by dihydroorotate dehydrogenase: FND50_22415.
(5) Orotate + 5-Phospho-alpha-D-ribose 1-diphosphate <=> Orotidine 5'-phosphate. Orotidine 5'-phosphate + Diphosphate <=> Orotate + 5-Phospho-alpha-D-ribose 1-diphosphate (R01870, EC 2.4.2.10). Catalysed by orotate phosphoribosyltransferase: FND50_09910.
(6) Orotidine 5'-phosphate => UMP. Orotidine 5'-phosphate <=> UMP + CO2 (R00965, EC 4.1.1.23). Catalysed by orotidine-5'-phosphate decarboxylase: pyrF (FND50_17865).

Further reactions
  3-Ureidopropionate => beta-Alanine. 3-Ureidopropionate + H2O <=> beta-Alanine + CO2 + Ammonia (R00905, EC 3.5.1.6). Catalysed by beta-ureidopropionase / N-carbamoyl-L-amino-acid hydrolase: FND50_31710.
  (R)-3-Ureidoisobutyrate => (R)-3-Amino-2-methylpropanoate. (R)-3-Ureidoisobutyrate + H2O <=> (R)-3-Amino-2-methylpropanoate + CO2 + Ammonia (R04666, EC 3.5.1.6). Catalysed by beta-ureidopropionase / N-carbamoyl-L-amino-acid hydrolase: FND50_31710.
  Uracil => (Z)-3-Ureidoacrylate peracid. Uracil + Reduced FMN + Oxygen <=> (Z)-3-Ureidoacrylate peracid + FMN (R09936, EC 1.14.99.46). Catalysed by pyrimidine oxygenase: FND50_32320; flavin reductase: FND50_27055.
  (Z)-3-Ureidoacrylate peracid => (Z)-3-Peroxyaminoacrylate. (Z)-3-Ureidoacrylate peracid + H2O <=> (Z)-3-Peroxyaminoacrylate + Carbamate (R09947, EC 3.5.1.110). Catalysed by ureidoacrylate peracid hydrolase: FND50_35155.
  Uracil => UMP. UMP + Diphosphate <=> Uracil + 5-Phospho-alpha-D-ribose 1-diphosphate (R00966, EC 2.4.2.9). Catalysed by uracil phosphoribosyltransferase: FND50_13820, FND50_19940; pyrimidine operon attenuation protein / uracil phosphoribosyltransferase: pyrR (FND50_17835).
  UMP => Uridine. UMP + H2O <=> Uridine + Orthophosphate (R00963, EC 3.1.3.5). Catalysed by 5'-nucleotidase: FND50_02870; 5'-nucleotidase: FND50_29350.
  dUMP => dUDP. ATP + dUMP <=> ADP + dUDP (R02098, EC 2.7.4.9). Catalysed by dTMP kinase: FND50_14160.
  dUMP => Deoxyuridine. dUMP + H2O <=> Deoxyuridine + Orthophosphate (R02102, EC 3.1.3.5). Catalysed by 5'-nucleotidase: FND50_02870; 5'-nucleotidase: FND50_29350.
  Deoxyuridine <=> Uracil. Deoxyuridine + Orthophosphate <=> Uracil + 2-Deoxy-D-ribose 1-phosphate (R02484, EC 2.4.2.4). Catalysed by thymidine phosphorylase: FND50_13780.
  dTMP => Thymidine. dTMP + H2O <=> Thymidine + Orthophosphate (R01569, EC 3.1.3.5). Catalysed by 5'-nucleotidase: FND50_02870; 5'-nucleotidase: FND50_29350.
  Thymidine <=> Thymine + 2-Deoxy-D-ribose 1-phosphate. Thymidine + Orthophosphate <=> Thymine + 2-Deoxy-D-ribose 1-phosphate (R01570, EC 2.4.2.4). Catalysed by thymidine phosphorylase: FND50_13780.
  dTTP => dTMP. dTTP + H2O <=> dTMP + Diphosphate (R11323, EC 3.6.1.9, 3.6.1.-). Catalysed by nucleoside triphosphate diphosphatase: FND50_11105; nucleoside triphosphate pyrophosphatase: FND50_14000.
  Ureidoacrylate => Aminoacrylate + Carbamate. Ureidoacrylate + H2O <=> Aminoacrylate + Carbamate (R09980, EC 3.5.1.110). Catalysed by ureidoacrylate peracid hydrolase: FND50_35155.
  UTP => UMP. UTP + H2O <=> UMP + Diphosphate (R00662, EC 3.6.1.9, 3.6.1.-). Catalysed by nucleoside triphosphate diphosphatase: FND50_11105; nucleoside triphosphate pyrophosphatase: FND50_14000.
  CTP => CMP. CTP + H2O <=> CMP + Diphosphate (R00515, EC 3.6.1.9, 3.6.1.-). Catalysed by nucleoside triphosphate diphosphatase: FND50_11105; nucleoside triphosphate pyrophosphatase: FND50_14000.
  Cytosine => Uracil. Cytosine + H2O <=> Uracil + Ammonia (R00974, EC 3.5.4.1). Catalysed by cytosine/creatinine deaminase: FND50_08495.
  CMP => Cytidine. CMP + H2O <=> Cytidine + Orthophosphate (R00511, EC 3.1.3.5). Catalysed by 5'-nucleotidase: FND50_02870; 5'-nucleotidase: FND50_29350.
  CMP <=> CDP. ATP + CMP <=> ADP + CDP (R00512, EC 2.7.4.25). Catalysed by CMP/dCMP kinase: FND50_22585.
  dCMP => Deoxycytidine. dCMP + H2O <=> Deoxycytidine + Orthophosphate (R01664, EC 3.1.3.5). Catalysed by 5'-nucleotidase: FND50_02870; 5'-nucleotidase: FND50_29350.
  dCMP <=> dCDP. ATP + dCMP <=> ADP + dCDP (R01665, EC 2.7.4.25). Catalysed by CMP/dCMP kinase: FND50_22585.
  2'-Deoxy-5-hydroxymethylcytidine-5'-diphosphate => 2'-Deoxy-5-hydroxymethylcytidine-5'-triphosphate. 2'-Deoxy-5-hydroxymethylcytidine-5'-diphosphate + ATP <=> 2'-Deoxy-5-hydroxymethylcytidine-5'-triphosphate + ADP (R00139, EC 2.7.4.6). Catalysed by nucleoside-diphosphate kinase: FND50_24550.
  Deoxycytidine => Deoxyuridine. Deoxycytidine + H2O <=> Deoxyuridine + Ammonia (R02485, EC 3.5.4.5). Catalysed by cytidine deaminase: FND50_13775.
  dCTP => dUTP. dCTP + H2O <=> dUTP + Ammonia (R02325, EC 3.5.4.13). Catalysed by dCTP deaminase: FND50_09225.
  Cytidine => Uridine. Cytidine + H2O <=> Uridine + Ammonia (R01878, EC 3.5.4.5). Catalysed by cytidine deaminase: FND50_13775.
  5-Methylcytosine => Thymine. 5-Methylcytosine + H2O <=> Thymine + Ammonia (R01411, EC 3.5.4.1). Catalysed by cytosine/creatinine deaminase: FND50_08495.

The pathway described above: Pyrimidine metabolism - Rhodococcus sp. WB9
KEGG pathway rhwb00240
Class: Metabolism > Nucleotide metabolism

Modules complete in this genome
  Pyrimidine ribonucleotide biosynthesis, UMP => UDP/UTP,CDP/CTP (M00052)
  Deoxyribonucleotide biosynthesis, ADP/GDP/CDP/UDP => dATP/dGTP/dCTP/dUTP (M00053)
  Pyrimidine deoxyribonucleotide biosynthesis, UDP => dTTP (M00938)
